Transport, extracellular in Aerococcus viridans ATCC 11563
Subsystem of AGORA2 Aerococcus viridans ATCC 11563, a genome-scale metabolic model of Aerococcus viridans ATCC 11563, version 2.01. It holds 160 reactions and 124 genes.

1. 2-Demethylmenaquinone 8 uptake via ABC transporter (2DMMQ8abc)
   2-Demethylmenaquinone 8 [extracellular space] + ATP [cytosol] + H2O [cytosol] -> 2-Demethylmenaquinone 8 [cytosol] + ADP [cytosol] + H+ [cytosol] + phosphate [cytosol]

2. 3-Methyl-2-oxopentanoate transport via proton symport reversible (3MOPt2r)
   3-methyl-2-oxopentanoate [extracellular space] + H+ [extracellular space] <-> 3-methyl-2-oxopentanoate [cytosol] + H+ [cytosol]

3. 4-aminobenzoic acid transport via proton symport (4ABZt2)
   4-Aminobenzoate [extracellular space] + H+ [extracellular space] -> 4-Aminobenzoate [cytosol] + H+ [cytosol]

4. Acetaldehyde Reversible Transport (ACALDt)
   Acetaldehyde [extracellular space] <-> Acetaldehyde [cytosol]

5. N-Acetyl-D-glucosamine transport via PEP:Pyr PTS (ACGApts), EC 2.7.1.69
   N-acetyl-D-glucosamine [extracellular space] + Phosphoenolpyruvate [cytosol] -> N-acetyl-D-glucosamine 6-phosphate(2-) [cytosol] + Pyruvate [cytosol]
   Genes: g.2789.peg.567 and g.2789.peg.696 and g.2789.peg.1249 and g.2789.peg.1249

6. Transport of Pyruvate Reversible via Proton Symport (PYRt2r)
   H+ [extracellular space] + Pyruvate [extracellular space] <-> H+ [cytosol] + Pyruvate [cytosol]

7. Major Facilitator (Mfs) Tcdb:2.A.1.13.1 (r2097)
   L-lactate [cytosol] + Pyruvate [extracellular space] <-> L-lactate [extracellular space] + Pyruvate [cytosol]

8. L-lactate reversible transport in via proton symport irreversible (L_LACt2)
   H+ [extracellular space] + L-lactate [extracellular space] -> H+ [cytosol] + L-lactate [cytosol]

9. R acetoin diffusion (ACTNdiff)
   (R)-Acetoin [extracellular space] <-> (R)-Acetoin [cytosol]

10. acetate transporter (ACtr)
   Acetate [extracellular space] <-> Acetate [cytosol]

11. adenine transport in via proton symport (ADEt2)
   Adenine [extracellular space] + H+ [extracellular space] -> Adenine [cytosol] + H+ [cytosol]

12. adenosine transport in via proton symport (ADNt2)
   Adenosine [extracellular space] + H+ [extracellular space] -> Adenosine [cytosol] + H+ [cytosol]

13. L-alanyl-L-aspartate transport via ABC system (ALAASPabc)
   L-alanyl-L-aspartate [extracellular space] + ATP [cytosol] + H2O [cytosol] -> ADP [cytosol] + L-alanyl-L-aspartate [cytosol] + H+ [cytosol] + phosphate [cytosol]
   Genes: (g.2789.peg.379 or g.2789.peg.1627) or g.2789.peg.95 or (g.2789.peg.528 or g.2789.peg.1210) or (g.2789.peg.337 or g.2789.peg.691 or g.2789.peg.56 or g.2789.peg.766 or g.2789.peg.1270)

14. L-alanyl-L-glutamine transport via ABC system (ALAGLNabc)
   L-alanyl-L-glutamine [extracellular space] + ATP [cytosol] + H2O [cytosol] -> ADP [cytosol] + L-alanyl-L-glutamine [cytosol] + H+ [cytosol] + phosphate [cytosol]
   Genes: (g.2789.peg.379 or g.2789.peg.1627) or g.2789.peg.95 or (g.2789.peg.528 or g.2789.peg.1210) or (g.2789.peg.56 or g.2789.peg.691 or g.2789.peg.337 or g.2789.peg.766 or g.2789.peg.1270)

15. L-alanyl-L-glutamate transport via ABC system (ALAGLUabc)
   L-alanyl-L-glutamate [extracellular space] + ATP [cytosol] + H2O [cytosol] -> ADP [cytosol] + L-alanyl-L-glutamate [cytosol] + H+ [cytosol] + phosphate [cytosol]
   Genes: (g.2789.peg.1627 or g.2789.peg.379) or g.2789.peg.95 or (g.2789.peg.1210 or g.2789.peg.528) or (g.2789.peg.56 or g.2789.peg.691 or g.2789.peg.337 or g.2789.peg.766 or g.2789.peg.1270)

16. L-alanylglycine transport via ABC system (ALAGLYabc)
   L-alanylglycine [extracellular space] + ATP [cytosol] + H2O [cytosol] -> ADP [cytosol] + L-alanylglycine [cytosol] + H+ [cytosol] + phosphate [cytosol]
   Genes: (g.2789.peg.379 or g.2789.peg.1627) or g.2789.peg.95 or (g.2789.peg.528 or g.2789.peg.1210) or (g.2789.peg.1270 or g.2789.peg.691 or g.2789.peg.56 or g.2789.peg.337 or g.2789.peg.766)

17. L-alanyl-L-histidine transport via ABC system (ALAHISabc)
   L-alanyl-L-histidine [extracellular space] + ATP [cytosol] + H2O [cytosol] -> ADP [cytosol] + L-alanyl-L-histidine [cytosol] + H+ [cytosol] + phosphate [cytosol]
   Genes: (g.2789.peg.1627 or g.2789.peg.379) or g.2789.peg.95 or (g.2789.peg.528 or g.2789.peg.1210) or (g.2789.peg.1270 or g.2789.peg.337 or g.2789.peg.691 or g.2789.peg.56 or g.2789.peg.766)

18. L-alanyl-L-leucine transport via ABC system (ALALEUabc)
   L-alanyl-L-leucine [extracellular space] + ATP [cytosol] + H2O [cytosol] -> ADP [cytosol] + L-alanyl-L-leucine [cytosol] + H+ [cytosol] + phosphate [cytosol]
   Genes: (g.2789.peg.1627 or g.2789.peg.379) or g.2789.peg.95 or (g.2789.peg.1210 or g.2789.peg.528) or (g.2789.peg.1270 or g.2789.peg.56 or g.2789.peg.691 or g.2789.peg.337 or g.2789.peg.766)

19. L-alanyl-L-threonine transport via ABC system (ALATHRabc)
   L-alanyl-L-threonine [extracellular space] + ATP [cytosol] + H2O [cytosol] -> ADP [cytosol] + L-alanyl-L-threonine [cytosol] + H+ [cytosol] + phosphate [cytosol]
   Genes: (g.2789.peg.1627 or g.2789.peg.379) or g.2789.peg.95 or (g.2789.peg.1210 or g.2789.peg.528) or (g.2789.peg.1270 or g.2789.peg.766 or g.2789.peg.691 or g.2789.peg.56 or g.2789.peg.337)

20. L-Alanine Reversible Transport via Proton Symport (ALAt2r)
   L-alanine [extracellular space] + H+ [extracellular space] <-> L-alanine [cytosol] + H+ [cytosol]

21. arbutin transport via PEP:Pyr PTS (ARBTpts)
   Arbutin [extracellular space] + Phosphoenolpyruvate [cytosol] -> Arbutin 6-phosphate [cytosol] + Pyruvate [cytosol]
   Genes: (g.2789.peg.184 or g.2789.peg.118) and g.2789.peg.696 and g.2789.peg.567 and (g.2789.peg.184 or g.2789.peg.118) and (g.2789.peg.184 or g.2789.peg.118)

22. L-arabinose transport via ABC system (ARBabc), EC 3.6.3.17
   L-arabinose [extracellular space] + ATP [cytosol] + H2O [cytosol] -> ADP [cytosol] + L-arabinose [cytosol] + H+ [cytosol] + phosphate [cytosol]
   Genes: (unknown gene and g.2789.peg.1069 and unknown gene) or g.2789.peg.1339

23. L-arganine reversible transport via proton symport (ARGt2r)
   L-arginine [extracellular space] + H+ [extracellular space] <-> L-arginine [cytosol] + H+ [cytosol]

24. arsenobetaine transport in via ABC system (ARSENBabc)
   Arsenobetaine [extracellular space] + ATP [cytosol] + H2O [cytosol] -> ADP [cytosol] + Arsenobetaine [cytosol] + H+ [cytosol] + phosphate [cytosol]
   Genes: g.2789.peg.1634 and (g.2789.peg.1428 or g.2789.peg.1634) and g.2789.peg.1511

25. L-asparagine reversible transport via proton symport (ASNt2r)
   L-asparagine [extracellular space] + H+ [extracellular space] <-> L-asparagine [cytosol] + H+ [cytosol]

26. L-aspartate reversible transport via proton symport (ASPt2r)
   L-aspartate [extracellular space] + H+ [extracellular space] <-> L-aspartate [cytosol] + H+ [cytosol]

27. Transport of (R)-3-hydroxybutanoate [extraorganism-cytosol](passive) (BHBtp)
   (R)-3-hydroxybutyrate [extracellular space] <-> (R)-3-hydroxybutyrate [cytosol]
   Genes: g.2789.peg.1000

28. Biotin transport via ABC system (BTNabc)
   ATP [cytosol] + Biotin [extracellular space] + H2O [cytosol] -> ADP [cytosol] + Biotin [cytosol] + H+ [cytosol] + phosphate [cytosol]
   Genes: 655812.3.1537_16.peg

29. Calcium transport via proton antiport, irreversible (CAt4i)
   calcium(2+) [extracellular space] + H+ [cytosol] -> calcium(2+) [cytosol] + H+ [extracellular space]

30. cadmium transport out via ABC system (CD2abc1), EC 3.6.3.3, 3.6.3.46
   ATP [cytosol] + Cadmium [cytosol] + H2O [cytosol] -> ADP [cytosol] + Cadmium [extracellular space] + H+ [cytosol] + phosphate [cytosol]
   Genes: g.2789.peg.888 or g.2789.peg.853 or g.2789.peg.1526

31. L-cysteinylglycine transport via ABC system (CGLYabc)
   ATP [cytosol] + L-cysteinylglycine [extracellular space] + H2O [cytosol] -> ADP [cytosol] + L-cysteinylglycine [cytosol] + H+ [cytosol] + phosphate [cytosol]
   Genes: (g.2789.peg.379 or g.2789.peg.1627) or g.2789.peg.95 or (g.2789.peg.1210 or g.2789.peg.528) or (g.2789.peg.1270 or g.2789.peg.766 or g.2789.peg.691 or g.2789.peg.337 or g.2789.peg.56)

32. choline transport via ABC system (CHLabc)
   ATP [cytosol] + Choline [extracellular space] + H2O [cytosol] -> ADP [cytosol] + Choline [cytosol] + H+ [cytosol] + phosphate [cytosol]
   Genes: g.2789.peg.1643 and g.2789.peg.1436 and g.2789.peg.1177 and g.2789.peg.1357

33. Choline ABC transport (CHOLabc)
   ATP [cytosol] + Choline sulfate [extracellular space] + H2O [cytosol] -> ADP [cytosol] + Choline sulfate [cytosol] + H+ [cytosol] + phosphate [cytosol]
   Genes: g.2789.peg.1177 and g.2789.peg.1357 and g.2789.peg.1643 and g.2789.peg.1436

34. Cholesterol uptake (extracellular) (CHSTEROLup)
   cholesterol [extracellular space] -> cholesterol [cytosol]

35. CO2 Transporter via Diffusion (CO2t)
   CO2 [extracellular space] <-> CO2 [cytosol]

36. cobalt transport in/out via permease (no H+) (COBALTt5)
   Co2+ [cytosol] <-> Co2+ [extracellular space]
   Genes: g.2789.peg.0

37. L-carnitine transport via ABC system (CRNabc)
   ATP [cytosol] + L-Carnitine [extracellular space] + H2O [cytosol] -> ADP [cytosol] + L-Carnitine [cytosol] + H+ [cytosol] + phosphate [cytosol]
   Genes: g.2789.peg.1357 and g.2789.peg.1177 and g.2789.peg.1643 and g.2789.peg.1436

38. chromate transport out via proton antiport (CRO4t3)
   chromate [cytosol] + H+ [extracellular space] <-> chromate [extracellular space] + H+ [cytosol]
   Genes: g.2789.peg.1272

39. cytosine transport in via proton symport (CSNt2)
   cytosine [extracellular space] + H+ [extracellular space] -> cytosine [cytosol] + H+ [cytosol]

40. Crotono-betaine ABC transport (CTBTabc)
   ATP [cytosol] + crotonobetaine [extracellular space] + H2O [cytosol] -> ADP [cytosol] + crotonobetaine [cytosol] + H+ [cytosol] + phosphate [cytosol]
   Genes: (g.2789.peg.1428 or g.2789.peg.1634) and g.2789.peg.1511 and g.2789.peg.1634

41. L-cysteine reversible transport via proton symport (CYSt2r)
   L-cysteine [extracellular space] + H+ [extracellular space] <-> L-cysteine [cytosol] + H+ [cytosol]

42. diacetyl transport out via proton antiport (DACTt3)
   Diacetyl [cytosol] + H+ [extracellular space] -> Diacetyl [extracellular space] + H+ [cytosol]

43. M-diaminopimelic acid ABC transport (DAPabc)
   meso-2,6-Diaminoheptanedioate [extracellular space] + ATP [cytosol] + H2O [cytosol] -> meso-2,6-Diaminoheptanedioate [cytosol] + ADP [cytosol] + H+ [cytosol] + phosphate [cytosol]

44. Gemcitabine (2,2-difluorodeoxycytidine) Purine nucleoside ABC transporter (DFDCYTDabc)
   ATP [cytosol] + Gemcitabine [extracellular space] + H2O [cytosol] -> ADP [cytosol] + Gemcitabine [cytosol] + H+ [cytosol] + phosphate [cytosol]

45. 2,2-Difluorodeoxyuridine export (DFDURIte)
   2,2-Difluorodeoxyuridine [cytosol] -> 2,2-Difluorodeoxyuridine [extracellular space]

46. ethanol reversible transport via proton symport (ETOHt2r)
   Ethanol [extracellular space] + H+ [extracellular space] <-> Ethanol [cytosol] + H+ [cytosol]

47. iron (III) transport via ABC system (FE3abc), EC 3.6.3.30
   ATP [cytosol] + Fe3+ [extracellular space] + H2O [cytosol] -> ADP [cytosol] + Fe3+ [cytosol] + H+ [cytosol] + phosphate [cytosol]

48. formate transport via diffusion (FORt)
   Formate [extracellular space] <-> Formate [cytosol]

49. D-fructose transport via PEP:Pyr PTS (FRUpts)
   D-Fructose [extracellular space] + Phosphoenolpyruvate [cytosol] -> D-Fructose 1-phosphate [cytosol] + Pyruvate [cytosol]
   Genes: g.2789.peg.1119 and g.2789.peg.1119 and g.2789.peg.696 and g.2789.peg.567 and g.2789.peg.1119

50. fumarate reversible transport via symport (FUMt2r)
   Fumarate [extracellular space] + H+ [extracellular space] <-> Fumarate [cytosol] + H+ [cytosol]

51. Galactitol transport via PEP:Pyr PTS (GALTpts)
   galactitol [extracellular space] + Phosphoenolpyruvate [cytosol] -> Galactitol 1-phosphate [cytosol] + Pyruvate [cytosol]
   Genes: unknown genes and g.2789.peg.567 and g.2789.peg.696 and unknown gene

52. D-galactose transport via ABC system (GALabc), EC 3.6.3.17
   ATP [cytosol] + D-Galactose [extracellular space] + H2O [cytosol] -> ADP [cytosol] + D-Galactose [cytosol] + H+ [cytosol] + phosphate [cytosol]

53. D-glucosamine transport via PEP:Pyr PTS (GAMpts)
   D-Glucosamine [extracellular space] + Phosphoenolpyruvate [cytosol] -> D-Glucosamine 6-phosphate [cytosol] + Pyruvate [cytosol]
   Genes: g.2789.peg.567 and g.2789.peg.696

54. gbbtn[c] ABC transport (GBBTNabc)
   ATP [cytosol] + gamma-butyrobetaine [extracellular space] + H2O [cytosol] -> ADP [cytosol] + gamma-butyrobetaine [cytosol] + H+ [cytosol] + phosphate [cytosol]
   Genes: (g.2789.peg.1634 or g.2789.peg.1428) and g.2789.peg.1511 and g.2789.peg.1634

55. D-glucose transport via ABC system (GLCabc), EC 3.6.3.17
   ATP [cytosol] + D-glucose [extracellular space] + H2O [cytosol] -> ADP [cytosol] + D-glucose [cytosol] + H+ [cytosol] + phosphate [cytosol]
   Genes: unknown genes and g.2789.peg.1069) or g.2789.peg.1339

56. D-glucose transport via PEP:Pyr PTS (GLCpts)
   D-glucose [extracellular space] + Phosphoenolpyruvate [cytosol] -> D-Glucose 6-phosphate [cytosol] + Pyruvate [cytosol]
   Genes: unknown genes and g.2789.peg.567 and unknown gene and g.2789.peg.696) or (g.2789.peg.171 and g.2789.peg.171)

57. L-glutamine reversible transport via proton symport (GLNt2r)
   L-glutamine [extracellular space] + H+ [extracellular space] <-> L-glutamine [cytosol] + H+ [cytosol]

58. L-glutamate transport via proton symport, reversible (GLUt2r)
   L-glutamate [extracellular space] + H+ [extracellular space] <-> L-glutamate [cytosol] + H+ [cytosol]
   Genes: g.2789.peg.1128 or g.2789.peg.1532

59. Na+/glutamate symport (reversible) (GLUt4r)
   L-glutamate [extracellular space] + Sodium [extracellular space] <-> L-glutamate [cytosol] + Sodium [cytosol]
   Genes: g.2789.peg.1532 or g.2789.peg.1128

60. Glycyl-L-asparagine transport via ABC system (GLYASNabc)
   ATP [cytosol] + Glycyl-L-asparagine [extracellular space] + H2O [cytosol] -> ADP [cytosol] + Glycyl-L-asparagine [cytosol] + H+ [cytosol] + phosphate [cytosol]
   Genes: (g.2789.peg.1627 or g.2789.peg.379) or g.2789.peg.95 or (g.2789.peg.528 or g.2789.peg.1210) or (g.2789.peg.1270 or g.2789.peg.766 or g.2789.peg.337 or g.2789.peg.691 or g.2789.peg.56)

61. Glycyl-L-aspartate transport via ABC system (GLYASPabc)
   ATP [cytosol] + Glycyl-L-aspartate [extracellular space] + H2O [cytosol] -> ADP [cytosol] + Glycyl-L-aspartate [cytosol] + H+ [cytosol] + phosphate [cytosol]
   Genes: (g.2789.peg.1627 or g.2789.peg.379) or g.2789.peg.95 or (g.2789.peg.528 or g.2789.peg.1210) or (g.2789.peg.1270 or g.2789.peg.766 or g.2789.peg.56 or g.2789.peg.691 or g.2789.peg.337)

62. Glycine betaine transport via ABC system (GLYBabc)
   ATP [cytosol] + glycine betaine [extracellular space] + H2O [cytosol] -> ADP [cytosol] + glycine betaine [cytosol] + H+ [cytosol] + phosphate [cytosol]
   Genes: (g.2789.peg.1634 and (g.2789.peg.1428 or g.2789.peg.1634) and g.2789.peg.1511) or g.2789.peg.958 or g.2789.peg.359 or g.2789.peg.1511

63. sn-Glycerol 3-phosphate transport via ABC system (GLYC3Pabc), EC 3.6.3.20
   ATP [cytosol] + Glycerol 3-phosphate [extracellular space] + H2O [cytosol] -> ADP [cytosol] + Glycerol 3-phosphate [cytosol] + H+ [cytosol] + phosphate [cytosol]
   Genes: g.2789.peg.1522 or g.2789.peg.1289 or g.2789.peg.1319

64. Gly-Cys ABC transporter (GLYCYSabc)
   ATP [cytosol] + Gly-Cys [extracellular space] + H2O [cytosol] -> ADP [cytosol] + Gly-Cys [cytosol] + H+ [cytosol] + phosphate [cytosol]
   Genes: (g.2789.peg.379 or g.2789.peg.1627) or g.2789.peg.95 or (g.2789.peg.528 or g.2789.peg.1210) or (g.2789.peg.1270 or g.2789.peg.766 or g.2789.peg.691 or g.2789.peg.337 or g.2789.peg.56)

65. Glycerol Transport via Channel (GLYCt)
   Glycerol [cytosol] <-> Glycerol [extracellular space]
   Genes: g.2789.peg.1576

66. Glycyl-L-glutamine transport via ABC system (GLYGLNabc)
   ATP [cytosol] + Glycyl-L-glutamine [extracellular space] + H2O [cytosol] -> ADP [cytosol] + Glycyl-L-glutamine [cytosol] + H+ [cytosol] + phosphate [cytosol]
   Genes: (g.2789.peg.1627 or g.2789.peg.379) or g.2789.peg.95 or (g.2789.peg.1210 or g.2789.peg.528) or (g.2789.peg.1270 or g.2789.peg.56 or g.2789.peg.691 or g.2789.peg.337 or g.2789.peg.766)

67. Glycyl-L-glutamate transport via ABC system (GLYGLUabc)
   ATP [cytosol] + Glycyl-L-glutamate [extracellular space] + H2O [cytosol] -> ADP [cytosol] + Glycyl-L-glutamate [cytosol] + H+ [cytosol] + phosphate [cytosol]
   Genes: (g.2789.peg.379 or g.2789.peg.1627) or g.2789.peg.95 or (g.2789.peg.528 or g.2789.peg.1210) or (g.2789.peg.691 or g.2789.peg.337 or g.2789.peg.56 or g.2789.peg.766 or g.2789.peg.1270)

68. Transport of Glycylleucine by the Apical Pept1 Amino Acid Transporters (GLYLEUPEPT1tc)
   Glycylleucine [extracellular space] + H+ [extracellular space] -> Glycylleucine [cytosol] + H+ [cytosol]
   Genes: (g.2789.peg.379 or g.2789.peg.1627) or g.2789.peg.95 or (g.2789.peg.528 or g.2789.peg.1210) or (g.2789.peg.1270 or g.2789.peg.691 or g.2789.peg.337 or g.2789.peg.56 or g.2789.peg.766)

69. Glycyl-L-methionine transport via ABC system (GLYMETabc)
   ATP [cytosol] + Glycyl-L-methionine [extracellular space] + H2O [cytosol] -> ADP [cytosol] + Glycyl-L-methionine [cytosol] + H+ [cytosol] + phosphate [cytosol]
   Genes: (g.2789.peg.379 or g.2789.peg.1627) or g.2789.peg.95 or (g.2789.peg.528 or g.2789.peg.1210) or (g.2789.peg.1270 or g.2789.peg.766 or g.2789.peg.56 or g.2789.peg.691 or g.2789.peg.337)

70. Glycyl-L-phenylalanine transport via ABC system (GLYPHEabc)
   ATP [cytosol] + Glycylphenylalanine [extracellular space] + H2O [cytosol] -> ADP [cytosol] + Glycylphenylalanine [cytosol] + H+ [cytosol] + phosphate [cytosol]
   Genes: (g.2789.peg.379 or g.2789.peg.1627) or g.2789.peg.95 or (g.2789.peg.528 or g.2789.peg.1210) or (g.2789.peg.1270 or g.2789.peg.56 or g.2789.peg.691 or g.2789.peg.337 or g.2789.peg.766)

71. Glycyl-L-proline transport via ABC system (GLYPROabc)
   ATP [cytosol] + Glycylproline [extracellular space] + H2O [cytosol] -> ADP [cytosol] + Glycylproline [cytosol] + H+ [cytosol] + phosphate [cytosol]
   Genes: (g.2789.peg.379 or g.2789.peg.1627) or g.2789.peg.95 or (g.2789.peg.1210 or g.2789.peg.528) or (g.2789.peg.1270 or g.2789.peg.766 or g.2789.peg.691 or g.2789.peg.56 or g.2789.peg.337)

72. Glycyl-L-tyrosine transport via ABC system (GLYTYRabc)
   ATP [cytosol] + Glycyl-L-tyrosine [extracellular space] + H2O [cytosol] -> ADP [cytosol] + Glycyl-L-tyrosine [cytosol] + H+ [cytosol] + phosphate [cytosol]
   Genes: (g.2789.peg.379 or g.2789.peg.1627) or g.2789.peg.95 or (g.2789.peg.1210 or g.2789.peg.528) or (g.2789.peg.691 or g.2789.peg.337 or g.2789.peg.56 or g.2789.peg.766 or g.2789.peg.1270)

73. guanine transport in via proton symport (GUAt2)
   Guanine [extracellular space] + H+ [extracellular space] -> Guanine [cytosol] + H+ [cytosol]

74. H2O Transport via Diffusion (H2Ot)
   H2O [extracellular space] <-> H2O [cytosol]

75. h2s transport (diffusion) (H2St)
   Hydrogen sulfide [extracellular space] <-> Hydrogen sulfide [cytosol]

76. Heme transport via ABC system (HEMEti), EC 3.6.3.41
   ATP [cytosol] + H2O [cytosol] + Protoheme [extracellular space] -> ADP [cytosol] + H+ [cytosol] + Protoheme [cytosol] + phosphate [cytosol]

77. Mercury (Hg+2) ABC transporter (HG2abc)
   ATP [cytosol] + H2O [cytosol] + Hg2+ [cytosol] -> ADP [cytosol] + H+ [cytosol] + Hg2+ [extracellular space] + phosphate [cytosol]
   Genes: g.2789.peg.853 or g.2789.peg.1526 or g.2789.peg.888

78. L-histidine reversible transport via proton symport (HISt2r)
   H+ [extracellular space] + L-histidine [extracellular space] <-> H+ [cytosol] + L-histidine [cytosol]

79. Hydroxymethylpyrimidine transport via ABC (HMPyrABC)
   4-Amino-5-hydroxymethyl-2-methylpyrimidine [extracellular space] + ATP [cytosol] + H2O [cytosol] -> 4-Amino-5-hydroxymethyl-2-methylpyrimidine [cytosol] + ADP [cytosol] + H+ [cytosol] + phosphate [cytosol]
   Genes: 655812.3.1084_28.peg or 655812.3.1085_29.peg or 655812.3.1086_26.peg or 655812.3.1630_26.peg or 655812.3.1631_29.peg or 655812.3.1632_28.peg

80. Hypoxanthine Transport (HYXNt)
   Hypoxanthine [extracellular space] <-> Hypoxanthine [cytosol]

81. L-isoleucine transport via ABC system (ILEabc)
   ATP [cytosol] + H2O [cytosol] + L-isoleucine [extracellular space] -> ADP [cytosol] + H+ [cytosol] + L-isoleucine [cytosol] + phosphate [cytosol]
   Genes: 655812.3.301_22.peg or 655812.3.302_23.peg or 655812.3.303_26.peg or 655812.3.304_25.peg or 655812.3.305_24.peg

82. L-isoleucine reversible transport via proton symport (ILEt2r)
   H+ [extracellular space] + L-isoleucine [extracellular space] <-> H+ [cytosol] + L-isoleucine [cytosol]
   Genes: g.2789.peg.385

83. Transport of L-Isoleucine  via Sodium Symport (ILEt4)
   L-isoleucine [extracellular space] + Sodium [extracellular space] -> L-isoleucine [cytosol] + Sodium [cytosol]
   Genes: 655812.3.1174_27.peg

84. inosine transport in via proton symport, irreversible (INSt2i)
   H+ [extracellular space] + Inosine [extracellular space] -> H+ [cytosol] + Inosine [cytosol]

85. Lactose transport via PEP:Pyr PTS (LACpts), EC 2.8.3.1
   Lactose [extracellular space] + Phosphoenolpyruvate [cytosol] -> Lactose 6-phosphate [cytosol] + Pyruvate [cytosol]
   Genes: g.2789.peg.775 or g.2789.peg.617 or g.2789.peg.775

86. L-leucine transport via ABC system (LEUabc)
   ATP [cytosol] + H2O [cytosol] + L-leucine [extracellular space] -> ADP [cytosol] + H+ [cytosol] + L-leucine [cytosol] + phosphate [cytosol]
   Genes: 655812.3.301_22.peg or 655812.3.302_23.peg or 655812.3.303_26.peg or 655812.3.304_25.peg or 655812.3.305_24.peg

87. L-leucine reversible transport via proton symport (LEUt2r)
   H+ [extracellular space] + L-leucine [extracellular space] <-> H+ [cytosol] + L-leucine [cytosol]
   Genes: g.2789.peg.385

88. Transport of L-Leucine via Sodium Symport (LEUt4)
   L-leucine [extracellular space] + Sodium [extracellular space] -> L-leucine [cytosol] + Sodium [cytosol]
   Genes: 655812.3.1174_27.peg

89. L-lysine reversible transport via proton symport (LYSt2r)
   H+ [extracellular space] + L-lysine [extracellular space] <-> H+ [cytosol] + L-lysine [cytosol]

90. maltohexaose transport via ABC system (MALTHXabc)
   ATP [cytosol] + H2O [cytosol] + Maltohexaose [extracellular space] -> ADP [cytosol] + H+ [cytosol] + Maltohexaose [cytosol] + phosphate [cytosol]
   Genes: g.2789.peg.532 or g.2789.peg.399 or g.2789.peg.1419 or g.2789.peg.187

91. Maltotriose transport via ABC system (MALTTRabc), EC 3.6.3
   ATP [cytosol] + H2O [cytosol] + maltotriose [extracellular space] -> ADP [cytosol] + H+ [cytosol] + maltotriose [cytosol] + phosphate [cytosol]
   Genes: g.2789.peg.532 and g.2789.peg.399 and g.2789.peg.1419 and g.2789.peg.187

92. maltose transport via ABC system (MALTabc), EC 3.6.3.19
   ATP [cytosol] + H2O [cytosol] + Maltose [extracellular space] -> ADP [cytosol] + H+ [cytosol] + Maltose [cytosol] + phosphate [cytosol]
   Genes: g.2789.peg.1419 or (g.2789.peg.1069 and unknown genes or g.2789.peg.1339 or (g.2789.peg.187 and g.2789.peg.399 and g.2789.peg.532)

93. maltose transport via PEP:Pyr PTS (MALTpts)
   Maltose [extracellular space] + Phosphoenolpyruvate [cytosol] -> Maltose 6-phosphate [cytosol] + Pyruvate [cytosol]
   Genes: g.2789.peg.567 and g.2789.peg.696 and g.2789.peg.171 and g.2789.peg.171

94. D-mannose transport via PEP:Pyr PTS (MANpts)
   D-Mannose [extracellular space] + Phosphoenolpyruvate [cytosol] -> D-Mannose 6-phosphate [cytosol] + Pyruvate [cytosol]
   Genes: g.2789.peg.834 or (g.2789.peg.161 and g.2789.peg.696 and g.2789.peg.12 and g.2789.peg.567 and g.2789.peg.12)

95. L-methionyl-L-alanine transport via ABC system (METALAabc)
   ATP [cytosol] + H2O [cytosol] + L-methionyl-L-alanine [extracellular space] -> ADP [cytosol] + H+ [cytosol] + L-methionyl-L-alanine [cytosol] + phosphate [cytosol]
   Genes: (g.2789.peg.1627 or g.2789.peg.379) or g.2789.peg.95 or (g.2789.peg.1210 or g.2789.peg.528) or (g.2789.peg.766 or g.2789.peg.337 or g.2789.peg.691 or g.2789.peg.56 or g.2789.peg.1270)

96. D-methionine transport via ABC system (METDabc)
   ATP [cytosol] + H2O [cytosol] + D-Methionine [extracellular space] -> ADP [cytosol] + H+ [cytosol] + D-Methionine [cytosol] + phosphate [cytosol]
   Genes: unknown gene and (g.2789.peg.1280 or g.2789.peg.1051 or g.2789.peg.753 or g.2789.peg.1424 or g.2789.peg.1020 or g.2789.peg.168 or g.2789.peg.1388 or g.2789.peg.1050) and (g.2789.peg.620 or g.2789.peg.1566)

97. L-methionine S-oxide transport via ABC system (METSOX1abc)
   ATP [cytosol] + H2O [cytosol] + L-Methionine Sulfoxide [extracellular space] -> ADP [cytosol] + H+ [cytosol] + L-Methionine Sulfoxide [cytosol] + phosphate [cytosol]
   Genes: (g.2789.peg.1020 or g.2789.peg.1388 or g.2789.peg.168 or g.2789.peg.1050 or g.2789.peg.1051 or g.2789.peg.1280 or g.2789.peg.753 or g.2789.peg.1424) and (g.2789.peg.620 or g.2789.peg.1566) and unknown gene

98. L-methionine R-oxide transport via ABC system (METSOX2abc)
   ATP [cytosol] + H2O [cytosol] + L-methionine-R-sulfoxide [extracellular space] -> ADP [cytosol] + H+ [cytosol] + L-methionine-R-sulfoxide [cytosol] + phosphate [cytosol]
   Genes: unknown gene and (g.2789.peg.620 or g.2789.peg.1566) and (g.2789.peg.1051 or g.2789.peg.1280 or g.2789.peg.1424 or g.2789.peg.753 or g.2789.peg.1388 or g.2789.peg.1020 or g.2789.peg.168 or g.2789.peg.1050)

99. L-methionine transport via ABC system (METabc)
   ATP [cytosol] + H2O [cytosol] + L-methionine [extracellular space] -> ADP [cytosol] + H+ [cytosol] + L-methionine [cytosol] + phosphate [cytosol]
   Genes: 655812.3.1054_23.peg or 655812.3.1055_24.peg or 655812.3.1056_25.peg or 655812.3.108_25.peg or 655812.3.1155_23.peg or 655812.3.1238_28.peg or 655812.3.1239_27.peg or 655812.3.1240_26.peg or 655812.3.185_27.peg or 655812.3.574_25.peg or 655812.3.578_23.peg or 655812.3.579_24.peg or 655812.3.580_25.peg or 655812.3.581_25.peg or 655812.3.64_25.peg or 655812.3.757_25.peg or 655812.3.873_25.peg or 655812.3.998_23.peg

100. Menaquinone Secretion/ Uptake (Menaquinone 8) (MK8t)
   Menaquinone 8 [cytosol] <-> Menaquinone 8 [extracellular space]

101. mannitol transport via PEP:Pyr PTS (MNLpts)
   D-Mannitol [extracellular space] + Phosphoenolpyruvate [cytosol] -> D-Mannitol 1-phosphate [cytosol] + Pyruvate [cytosol]
   Genes: g.2789.peg.567 and g.2789.peg.1251 and g.2789.peg.696 and g.2789.peg.1591 and g.2789.peg.1251

102. manganese transport via ABC system (MNabc), EC 3.6.3.35
   ATP [cytosol] + H2O [cytosol] + Mn2+ [extracellular space] -> ADP [cytosol] + H+ [cytosol] + Mn2+ [cytosol] + phosphate [cytosol]
   Genes: g.2789.peg.1387 and g.2789.peg.1545 and g.2789.peg.1086 and unknown gene

103. manganese transport in via proton symport (MNt2)
   H+ [extracellular space] + Mn2+ [extracellular space] -> H+ [cytosol] + Mn2+ [cytosol]
   Genes: g.2789.peg.1164

104. Nicotinic acid transport in via ABC transporter (NACabc)
   ATP [cytosol] + H2O [cytosol] + Nicotinate [extracellular space] -> ADP [cytosol] + H+ [cytosol] + Nicotinate [cytosol] + phosphate [cytosol]
   Genes: 655812.3.315.peg

105. Nicotinamide transport by proton symport reversible (NCAMt2r)
   H+ [cytosol] + Nicotinamide [cytosol] <-> H+ [extracellular space] + Nicotinamide [extracellular space]

106. Transport of Ammonium ion (NH4tb), EC 3.2.1.18
   Ammonium [extracellular space] <-> Ammonium [cytosol]

107. O2 Transport (Diffusion) (O2t)
   O2 [extracellular space] <-> O2 [cytosol]

108. Fatty Acid Transport via Diffusion (OCDCAtr)
   octadecanoate (n-C18:0) [extracellular space] <-> octadecanoate (n-C18:0) [cytosol]

109. orntithine reversible transport in via proton symport (ORNt2r)
   H+ [extracellular space] + Ornithine [extracellular space] <-> H+ [cytosol] + Ornithine [cytosol]

110. Orotate Transporter (OROte)
   H+ [extracellular space] + Orotate [extracellular space] -> H+ [cytosol] + Orotate [cytosol]

111. Lead (Pb+2) ABC transporter (PBt)
   ATP [cytosol] + H2O [cytosol] + Lead [cytosol] -> ADP [cytosol] + H+ [cytosol] + Lead [extracellular space] + phosphate [cytosol]
   Genes: g.2789.peg.888 or g.2789.peg.853 or g.2789.peg.1526

112. phosphate transport via ABC system (PIabc), EC 3.6.3.27
   ATP [cytosol] + H2O [cytosol] + phosphate [extracellular space] -> ADP [cytosol] + H+ [cytosol] + 2 phosphate [cytosol]
   Genes: g.2789.peg.119 and g.2789.peg.136 and g.2789.peg.205 and g.2789.peg.802

113. Pantothenate transport via ECF transporter (PNTOabc)
   ATP [cytosol] + H2O [cytosol] + (R)-Pantothenate [extracellular space] -> ADP [cytosol] + H+ [cytosol] + phosphate [cytosol] + (R)-Pantothenate [cytosol]
   Genes: 655812.3.605.peg

114. L-proline transport via ABC system (PROabc)
   ATP [cytosol] + H2O [cytosol] + L-proline [extracellular space] -> ADP [cytosol] + H+ [cytosol] + phosphate [cytosol] + L-proline [cytosol]
   Genes: g.2789.peg.958 or g.2789.peg.359

115. putrescine transport in via proton symport (PTRCt2)
   H+ [extracellular space] + Putrescine [extracellular space] -> H+ [cytosol] + Putrescine [cytosol]

116. Pyridoxamine transport via ECF transporter (PYDAMabc)
   ATP [cytosol] + H2O [cytosol] + Pyridoxamine [extracellular space] -> ADP [cytosol] + H+ [cytosol] + phosphate [cytosol] + Pyridoxamine [cytosol]

117. Pyridoxine transport via ECF transporter (PYDXNabc)
   ATP [cytosol] + H2O [cytosol] + Pyridoxine [extracellular space] -> ADP [cytosol] + H+ [cytosol] + phosphate [cytosol] + Pyridoxine [cytosol]

118. Pyridoxal transport via ECF transporter (PYDXabc)
   ATP [cytosol] + H2O [cytosol] + Pyridoxal [extracellular space] -> ADP [cytosol] + H+ [cytosol] + phosphate [cytosol] + Pyridoxal [cytosol]

119. Ubiquinone-8 uptake via ABC transporter (Q8abc)
   ATP [cytosol] + H2O [cytosol] + Ubiquinone-8 [extracellular space] -> ADP [cytosol] + H+ [cytosol] + phosphate [cytosol] + Ubiquinone-8 [cytosol]

120. beta-glucuronidase reaction product export R406 (R406te)
   R406 [cytosol] -> R406 [extracellular space]

121. R788 (Fostamatinib) transport in via proton symport (R788t2)
   H+ [extracellular space] + R788 (Fostamatinib) [extracellular space] -> H+ [cytosol] + R788 (Fostamatinib) [cytosol]

122. riboflavin transport in via proton symport reversible (RIBFLVt2r)
   H+ [extracellular space] + Riboflavin [extracellular space] <-> H+ [cytosol] + Riboflavin [cytosol]
   Genes: g.2789.peg.509

123. Riboflavin Transport (ATP Dependent) (RIBFLVt3)
   ATP [cytosol] + H2O [cytosol] + Riboflavin [extracellular space] -> ADP [cytosol] + H+ [cytosol] + phosphate [cytosol] + Riboflavin [cytosol]
   Genes: 655812.3.1510.peg

124. salicin transport via PEP:Pyr PTS (SALCpts)
   Phosphoenolpyruvate [cytosol] + Salicin [extracellular space] -> Pyruvate [cytosol] + Salicin 6-phosphate [cytosol]
   Genes: (g.2789.peg.184 or g.2789.peg.118) and (g.2789.peg.184 or g.2789.peg.118) and g.2789.peg.696 and (g.2789.peg.184 or g.2789.peg.118) and g.2789.peg.567

125. D sorbitol transport via PEPPyr PTS (SBTpts)
   Phosphoenolpyruvate [cytosol] + D-glucitol [extracellular space] -> Pyruvate [cytosol] + D-Sorbitol 6-phosphate [cytosol]
   Genes: unknown genes and g.2789.peg.696 and unknown gene and g.2789.peg.567

126. L-serine reversible transport via proton symport (SERt2r)
   H+ [extracellular space] + L-serine [extracellular space] <-> H+ [cytosol] + L-serine [cytosol]

127. Siroheme transport via ABC system (SHEMEabc)
   ATP [cytosol] + H2O [cytosol] + Siroheme [extracellular space] -> ADP [cytosol] + H+ [cytosol] + phosphate [cytosol] + Siroheme [cytosol]

128. sulfate transport in via proton symport (SO4t2)
   H+ [extracellular space] + sulfate [extracellular space] <-> H+ [cytosol] + sulfate [cytosol]

129. spermidine transport via ABC system (SPMDabc), EC 3.6.3.31
   ATP [cytosol] + H2O [cytosol] + Spermidine [extracellular space] -> ADP [cytosol] + H+ [cytosol] + phosphate [cytosol] + Spermidine [cytosol]

130. succinate transport via proton symport (SUCCt2r)
   H+ [extracellular space] + Succinate [extracellular space] <-> H+ [cytosol] + Succinate [cytosol]

131. sucrose transport via PEP:Pyr PTS (SUCpts), EC 2.7.1.69
   Phosphoenolpyruvate [cytosol] + Sucrose [extracellular space] -> Pyruvate [cytosol] + Sucrose 6-phosphate [cytosol]
   Genes: g.2789.peg.567 and g.2789.peg.696 and (g.2789.peg.1538 or g.2789.peg.141) and (g.2789.peg.141 or g.2789.peg.1538)

132. Thymidine Transport in via Proton Symport Reversible (THMDt2r)
   H+ [extracellular space] + Thymidine [extracellular space] <-> H+ [cytosol] + Thymidine [cytosol]

133. thiamine transport via ABC system (THMabc)
   ATP [cytosol] + H2O [cytosol] + Thiamin [extracellular space] -> ADP [cytosol] + H+ [cytosol] + phosphate [cytosol] + Thiamin [cytosol]
   Genes: 655812.3.1662.peg

134. L-threonine reversible transport via proton symport (THRt2r)
   H+ [extracellular space] + L-threonine [extracellular space] <-> H+ [cytosol] + L-threonine [cytosol]

135. trehalose transport via PEP:Pyr PTS (TREpts), EC 2.7.1.69
   Phosphoenolpyruvate [cytosol] + Trehalose [extracellular space] -> Pyruvate [cytosol] + alpha,alpha-Trehalose 6-phosphate [cytosol]
   Genes: g.2789.peg.696 and g.2789.peg.382 and g.2789.peg.382 and g.2789.peg.567

136. L-tryptophan reversible transport via proton symport (TRPt2r)
   H+ [extracellular space] + L-tryptophan [extracellular space] <-> H+ [cytosol] + L-tryptophan [cytosol]

137. L-tyrosine reversible transport via proton symport (TYRt2r)
   H+ [extracellular space] + L-tyrosine [extracellular space] <-> H+ [cytosol] + L-tyrosine [cytosol]

138. uracil transport in via proton symport (URAt2)
   H+ [extracellular space] + uracil [extracellular space] -> H+ [cytosol] + uracil [cytosol]
   Genes: g.2789.peg.1302

139. L-valine transport via ABC system (VALabc)
   ATP [cytosol] + H2O [cytosol] + L-valine [extracellular space] -> ADP [cytosol] + H+ [cytosol] + phosphate [cytosol] + L-valine [cytosol]
   Genes: 655812.3.301_22.peg or 655812.3.302_23.peg or 655812.3.303_26.peg or 655812.3.304_25.peg or 655812.3.305_24.peg

140. L-valine reversible transport via proton symport (VALt2r)
   H+ [extracellular space] + L-valine [extracellular space] <-> H+ [cytosol] + L-valine [cytosol]
   Genes: g.2789.peg.385

141. L-Valine Transport in via Sodium Symport (VALt4)
   Sodium [extracellular space] + L-valine [extracellular space] -> Sodium [cytosol] + L-valine [cytosol]
   Genes: 655812.3.1174_27.peg

142. xanthine transport in via proton symport (XANt2)
   H+ [extracellular space] + Xanthine [extracellular space] -> H+ [cytosol] + Xanthine [cytosol]
   Genes: 655812.3.251.peg

143. zinc transport via ABC system (ZNabc), EC 3.6.3.5
   ATP [cytosol] + H2O [cytosol] + Zinc [extracellular space] -> ADP [cytosol] + H+ [cytosol] + phosphate [cytosol] + Zinc [cytosol]
   Genes: g.2789.peg.226 and g.2789.peg.730 and g.2789.peg.825

144. Diffusion (r0871)
   Pyridoxal 5-phosphate [extracellular space] <-> Pyridoxal 5-phosphate [cytosol]

145. Active Transport (r1088)
   Citrate [extracellular space] + H+ [extracellular space] <-> Citrate [cytosol] + H+ [cytosol]

146. Major Facilitator(MFS) TCDB:2.A.1.14.6 (r2137)
   Chloride [extracellular space] <-> Chloride [cytosol]

147. 7-Aminoclonazepam transport, reversible, hypothetical reaction (t7ACZP)
   7-Aminoclonazepam [extracellular space] <-> 7-Aminoclonazepam [cytosol]

148. 7-Amino Nitrozepam transport, reversible, hypothetical reaction (tANZP)
   7-Amino Nitrozepam [extracellular space] <-> 7-Amino Nitrozepam [cytosol]

149. Chloramphenicol transport, reversible, hypothetical reaction (tCAP)
   Chloramphenicol [extracellular space] <-> Chloramphenicol [cytosol]

150. Clonazepam transport, reversible, hypothetical reaction (tCZP)
   Clonazepam [extracellular space] <-> Clonazepam [cytosol]

151. Nitrosochloramphenicol transport, reversible, hypothetical reaction (tNCAP)
   Nitrosochloramphenicol [extracellular space] <-> Nitrosochloramphenicol [cytosol]

152. Nitrazepam transport, reversible, hypothetical reaction (tNZP)
   Nitrazepam, Benzalin, Neozepam [extracellular space] <-> Nitrazepam, Benzalin, Neozepam [cytosol]

153. Copper transport via ABC system (Cuabc), EC 3.6.3.4
   ATP [cytosol] + Cu2+ [extracellular space] + H2O [cytosol] -> ADP [cytosol] + Cu2+ [cytosol] + H+ [cytosol] + phosphate [cytosol]
   Genes: g.2789.peg.853 or g.2789.peg.1526 or g.2789.peg.717 or g.2789.peg.888 or g.2789.peg.1099

154. Copper export via ATPase (Cut1), EC 3.6.3, 3.6.3.4
   ATP [cytosol] + Cu2+ [cytosol] + H2O [cytosol] -> ADP [cytosol] + Cu2+ [extracellular space] + H+ [cytosol] + phosphate [cytosol]
   Genes: g.2789.peg.853 or g.2789.peg.1526 or g.2789.peg.717 or g.2789.peg.888 or g.2789.peg.1099

155. Folate Transport by ABCa11 (FOLABCCte)
   ATP [cytosol] + Folate [cytosol] + H2O [cytosol] -> ADP [cytosol] + Folate [extracellular space] + H+ [cytosol] + phosphate [cytosol]
   Genes: 655812.3.1272_27.peg or 655812.3.1273_27.peg or 655812.3.1274_26.peg

156. Folate Transport via Proton Symport (FOLt)
   Folate [extracellular space] + H+ [extracellular space] <-> Folate [cytosol] + H+ [cytosol]

157. potassium transport via uniport reversible (facilitated diffusion) (Kt1r)
   potassium [extracellular space] <-> potassium [cytosol]

158. potassium proton antiporter irreversible (Kt3)
   H+ [extracellular space] + potassium [cytosol] -> H+ [cytosol] + potassium [extracellular space]
   Genes: g.2789.peg.182 or g.2789.peg.1115 or (g.2789.peg.127 or g.2789.peg.1030)

159. magnesium transport via ABC system (MG2abc), EC 3.6.3.2
   ATP [cytosol] + H2O [cytosol] + magnesium [extracellular space] -> ADP [cytosol] + H+ [cytosol] + magnesium [cytosol] + phosphate [cytosol]

160. magnesium transport in/out via permease (no H+) (MGt5)
   magnesium [cytosol] <-> magnesium [extracellular space]
   Genes: g.2789.peg.146 or g.2789.peg.0

Genes: g.2789.peg.567, g.2789.peg.696, g.2789.peg.1249, g.2789.peg.379, g.2789.peg.1627, g.2789.peg.95, g.2789.peg.528, g.2789.peg.1210, g.2789.peg.337, g.2789.peg.691, g.2789.peg.56, g.2789.peg.766, g.2789.peg.1270, g.2789.peg.184, g.2789.peg.118, g.2789.peg.1069, g.2789.peg.1339, g.2789.peg.1634, g.2789.peg.1428, g.2789.peg.1511, g.2789.peg.1000, 655812.3.1537_16.peg, g.2789.peg.888, g.2789.peg.853, g.2789.peg.1526, g.2789.peg.1643, g.2789.peg.1436, g.2789.peg.1177, g.2789.peg.1357, g.2789.peg.0, g.2789.peg.1272, g.2789.peg.717, g.2789.peg.1099, 655812.3.1272_27.peg, 655812.3.1273_27.peg, 655812.3.1274_26.peg, g.2789.peg.1119, g.2789.peg.171, g.2789.peg.1128, g.2789.peg.1532, g.2789.peg.958, g.2789.peg.359, g.2789.peg.1522, g.2789.peg.1289, g.2789.peg.1319, g.2789.peg.1576, 655812.3.1084_28.peg, 655812.3.1085_29.peg, 655812.3.1086_26.peg, 655812.3.1630_26.peg, 655812.3.1631_29.peg, 655812.3.1632_28.peg, 655812.3.301_22.peg, 655812.3.302_23.peg, 655812.3.303_26.peg, 655812.3.304_25.peg, 655812.3.305_24.peg, g.2789.peg.385, 655812.3.1174_27.peg, g.2789.peg.182, g.2789.peg.1115, g.2789.peg.127, g.2789.peg.1030, g.2789.peg.775, g.2789.peg.617, g.2789.peg.532, g.2789.peg.399, g.2789.peg.1419, g.2789.peg.187, g.2789.peg.834, g.2789.peg.161, g.2789.peg.12, g.2789.peg.1280, g.2789.peg.1051, g.2789.peg.753, g.2789.peg.1424, g.2789.peg.1020, g.2789.peg.168, g.2789.peg.1388, g.2789.peg.1050, g.2789.peg.620, g.2789.peg.1566, 655812.3.1054_23.peg, 655812.3.1055_24.peg, 655812.3.1056_25.peg, 655812.3.108_25.peg, 655812.3.1155_23.peg, 655812.3.1238_28.peg, 655812.3.1239_27.peg, 655812.3.1240_26.peg, 655812.3.185_27.peg, 655812.3.574_25.peg, 655812.3.578_23.peg, 655812.3.579_24.peg, 655812.3.580_25.peg, 655812.3.581_25.peg, 655812.3.64_25.peg, 655812.3.757_25.peg, 655812.3.873_25.peg, 655812.3.998_23.peg, g.2789.peg.146, g.2789.peg.1251, g.2789.peg.1591, g.2789.peg.1387, g.2789.peg.1545, g.2789.peg.1086, g.2789.peg.1164, 655812.3.315.peg, g.2789.peg.119, g.2789.peg.136, g.2789.peg.205, g.2789.peg.802, 655812.3.605.peg, g.2789.peg.509, 655812.3.1510.peg, g.2789.peg.1538, g.2789.peg.141, 655812.3.1662.peg, g.2789.peg.382, g.2789.peg.1302, 655812.3.251.peg, g.2789.peg.226, g.2789.peg.730, g.2789.peg.825